Flagellar assembly - Haemophilus influenzae CGSHiCZ412602
KEGG pathway hia02040
Organism: Haemophilus influenzae CGSHiCZ412602 (Prokaryotes > Bacteria > other Gammaproteobacteria > Haemophilus)
Derived from the reference map by orthology, which does not show that the pathway is active here.
Class: Cellular Processes > Cell motility

Genes
H733_1373: ABC-type amino acid transport/signal transduction system, periplasmic component/domain [K02424]
rpoD (H733_0415): RNA polymerase sigma factor RpoD [K03086]
